Biosynthesis of nucleotide sugars - Pseudoblastomonas flavescens
KEGG pathway aflv01250
Organism: Pseudoblastomonas flavescens (Prokaryotes > Bacteria > Alphaproteobacteria > Pseudoblastomonas)
Derived from the reference map by orthology, which does not show that the pathway is active here.
Class: Pathway map

UDP-MurNAc biosynthesis, Fru-6P => UDP-MurNAc (module M00995, complete in this genome):
(1) D-Fructose 6-phosphate => D-Glucosamine 6-phosphate. L-Glutamine + D-Fructose 6-phosphate <=> L-Glutamate + D-Glucosamine 6-phosphate (R00768, EC 2.6.1.16). Catalysed by glutamine---fructose-6-phosphate transaminase (isomerizing): glmS (QQW98_01415).
(2) D-Glucosamine 6-phosphate => alpha-D-Glucosamine 1-phosphate. alpha-D-Glucosamine 1-phosphate <=> D-Glucosamine 6-phosphate (R02060, EC 5.4.2.10). Catalysed by phosphoglucosamine mutase: glmM (QQW98_07495).
(3) alpha-D-Glucosamine 1-phosphate => N-Acetyl-alpha-D-glucosamine 1-phosphate. Acetyl-CoA + alpha-D-Glucosamine 1-phosphate <=> CoA + N-Acetyl-alpha-D-glucosamine 1-phosphate (R05332, EC 2.3.1.157). Catalysed by bifunctional UDP-N-acetylglucosamine pyrophosphorylase / glucosamine-1-phosphate N-acetyltransferase: glmU (QQW98_01430).
(4) N-Acetyl-alpha-D-glucosamine 1-phosphate => UDP-N-acetyl-alpha-D-glucosamine. UTP + N-Acetyl-alpha-D-glucosamine 1-phosphate <=> Diphosphate + UDP-N-acetyl-alpha-D-glucosamine (R00416, EC 2.7.7.23). Catalysed by bifunctional UDP-N-acetylglucosamine pyrophosphorylase / glucosamine-1-phosphate N-acetyltransferase: glmU.
(5) UDP-N-acetyl-alpha-D-glucosamine => UDP-N-acetyl-3-(1-carboxyvinyl)-D-glucosamine. Phosphoenolpyruvate + UDP-N-acetyl-alpha-D-glucosamine <=> UDP-N-acetyl-3-(1-carboxyvinyl)-D-glucosamine + Orthophosphate (R00660, EC 2.5.1.7). Catalysed by UDP-N-acetylglucosamine 1-carboxyvinyltransferase: murA (QQW98_05860).
(6) UDP-N-acetyl-3-(1-carboxyvinyl)-D-glucosamine => UDP-N-acetylmuramate. UDP-N-acetylmuramate + NAD+ <=> UDP-N-acetyl-3-(1-carboxyvinyl)-D-glucosamine + NADH + H+ (R03191, EC 1.3.1.98). Catalysed by UDP-N-acetylmuramate dehydrogenase: murB (QQW98_02180). Alternatively: UDP-N-acetylmuramate + NADP+ <=> UDP-N-acetyl-3-(1-carboxyvinyl)-D-glucosamine + NADPH + H+ (R03192, EC 1.3.1.98). Catalysed by UDP-N-acetylmuramate dehydrogenase: murB.

GDP-Man biosynthesis, Fru-6P => GDP-Man (module M01000, complete in this genome):
(1) D-Fructose 6-phosphate <=> D-Mannose 6-phosphate. D-Mannose 6-phosphate <=> D-Fructose 6-phosphate (R00772, EC 5.3.1.8). Catalysed by mannose-6-phosphate isomerase: QQW98_06955; mannose-1-phosphate guanylyltransferase / mannose-6-phosphate isomerase: QQW98_06950.
(2) D-Mannose 6-phosphate <=> D-Mannose 1-phosphate (R01818, EC 5.4.2.8). Catalysed by phosphomannomutase: QQW98_04490.
(3) D-Mannose 1-phosphate => GDP-mannose. GTP + D-Mannose 1-phosphate <=> Diphosphate + GDP-mannose (R00885, EC 2.7.7.13). Catalysed by mannose-1-phosphate guanylyltransferase / mannose-6-phosphate isomerase: QQW98_06950.

GDP-L-Fuc biosynthesis, GDP-Man => GDP-L-Fuc (module M01016, complete in this genome):
(1) GDP-mannose => GDP-4-dehydro-6-deoxy-D-mannose. GDP-mannose <=> GDP-4-dehydro-6-deoxy-D-mannose + H2O (R00888, EC 4.2.1.47). Catalysed by GDPmannose 4,6-dehydratase: gmd (QQW98_00950).
(2) GDP-4-dehydro-6-deoxy-D-mannose => GDP-L-fucose. GDP-L-fucose + NADP+ <=> GDP-4-dehydro-6-deoxy-D-mannose + NADPH + H+ (R05692, EC 1.1.1.271). Catalysed by GDP-L-fucose synthase: QQW98_00975.

UDP-GlcA/GalA biosynthesis, UDP-Glc => UDP-GlcA => UDP-GalA (module M00999, complete in this genome):
(1) UDP-glucose => UDP-glucuronate. UDP-glucose + H2O + 2 NAD+ <=> UDP-glucuronate + 2 NADH + 2 H+ (R00286, EC 1.1.1.22). Catalysed by UDPglucose 6-dehydrogenase: QQW98_02705.
(2) UDP-glucuronate <=> UDP-D-galacturonate (R01385, EC 5.1.3.6). Catalysed by UDP-glucuronate 4-epimerase: QQW98_03450.

UDP-ManNAcA biosynthesis, UDP-GlcNAc => UDP-ManNAcA (module M01014, complete in this genome):
(1) UDP-N-acetyl-alpha-D-glucosamine <=> UDP-N-acetyl-D-mannosamine (R00420, EC 5.1.3.14). Catalysed by UDP-N-acetylglucosamine 2-epimerase (non-hydrolysing): wecB (QQW98_04815).
(2) UDP-N-acetyl-D-mannosamine => UDP-N-acetyl-D-mannosaminouronate. UDP-N-acetyl-D-mannosamine + 2 NAD+ + H2O <=> UDP-N-acetyl-D-mannosaminouronate + 2 NADH + 2 H+ (R03317, EC 1.1.1.336). Catalysed by UDP-N-acetyl-D-mannosaminuronic acid dehydrogenase: wecC (QQW98_04810).

UDP-Glc biosynthesis, Glc => UDP-Glc (module M00549, partly present):
(1) alpha-D-Glucose => alpha-D-Glucose 6-phosphate. ATP + alpha-D-Glucose <=> ADP + alpha-D-Glucose 6-phosphate (R01786, EC 2.7.1.2). Catalysed by glucokinase: glk (QQW98_07850).
(2) alpha-D-Glucose 6-phosphate => D-Glucose 1-phosphate. Reaction R00959. No gene is listed for this step.
(3) D-Glucose 1-phosphate => UDP-glucose. UTP + D-Glucose 1-phosphate <=> Diphosphate + UDP-glucose (R00289, EC 2.7.7.9). Catalysed by UTP--glucose-1-phosphate uridylyltransferase: galU (QQW98_05855).

UDP-MurNAc biosynthesis, anhMurNAc => UDP-MurNAc (module M00996, partly present):
(1) 1,6-Anhydro-N-acetyl-beta-muramate => N-Acetylmuramic acid 6-phosphate. Reaction R12755. No gene is listed for this step.
(2) N-Acetylmuramic acid 6-phosphate => N-Acetylmuramate. Reaction R11785. No gene is listed for this step.
(3) N-Acetylmuramate => N-Acetylmuramic acid alpha-1-phosphate. N-Acetylmuramate + ATP <=> N-Acetylmuramic acid alpha-1-phosphate + ADP (R11024, EC 2.7.1.221). Catalysed by N-acetylmuramate 1-kinase: QQW98_12955.
(4) N-Acetylmuramic acid alpha-1-phosphate => UDP-N-acetylmuramate. N-Acetylmuramic acid alpha-1-phosphate + UTP <=> UDP-N-acetylmuramate + Diphosphate (R11025, EC 2.7.7.99). Catalysed by N-acetyl-alpha-D-muramate 1-phosphate uridylyltransferase: QQW98_12950.

Further reactions:
- CDP-4-dehydro-6-deoxy-D-glucose => CDP-4-dehydro-3,6-dideoxy-D-glucose. CDP-4-dehydro-3,6-dideoxy-D-glucose + NAD+ + H2O <=> CDP-4-dehydro-6-deoxy-D-glucose + NADH + H+ (R03391, EC 1.17.1.1). Catalysed by CDP-4-dehydro-6-deoxyglucose reductase, E1: QQW98_00955.
- CDP-4-dehydro-6-deoxy-D-glucose => CDP-4-dehydro-3,6-dideoxy-D-glucose. CDP-4-dehydro-3,6-dideoxy-D-glucose + NADP+ + H2O <=> CDP-4-dehydro-6-deoxy-D-glucose + NADPH + H+ (R03392, EC 1.17.1.1). Catalysed by CDP-4-dehydro-6-deoxyglucose reductase, E1: QQW98_00955.
- UDP-glucose <=> UDP-alpha-D-galactose (R00291, EC 5.1.3.2). Catalysed by UDP-glucose 4-epimerase: QQW98_00960, galE (QQW98_07030).
- alpha-D-Glucose 6-phosphate <=> D-Fructose 6-phosphate (R13199, EC 5.3.1.9). Catalysed by glucose-6-phosphate isomerase: pgi (QQW98_13120).
- N-Acetyl-D-glucosamine => N-Acetyl-alpha-D-glucosamine 1-phosphate. N-Acetyl-D-glucosamine + ATP <=> N-Acetyl-alpha-D-glucosamine 1-phosphate + ADP (R08968, EC 2.7.1.162, 2.7.1.-). Catalysed by N-acetylmuramate 1-kinase: QQW98_12955.

Modules complete in this genome:
- UDP-GlcNAc biosynthesis, prokaryotes, Fru-6P => UDP-GlcNAc (M00909)
- UDP-MurNAc biosynthesis, Fru-6P => UDP-MurNAc (M00995)
- GDP-L-Fuc biosynthesis, GDP-Man => GDP-L-Fuc (M01016)
- UDP-GlcA/GalA biosynthesis, UDP-Glc => UDP-GlcA => UDP-GalA (M00999)
- UDP-ManNAcA biosynthesis, UDP-GlcNAc => UDP-ManNAcA (M01014)
- GDP-Man biosynthesis, Fru-6P => GDP-Man (M01000)
